hypoglycin biosynthesis in Hyphomicrobium nitrativorans
Subsystem of Hyphomicrobium-nitrativorans (paromita98/RECONSTRUCTION-OF-GENOME-SCALE-METABOLIC-MODEL), a genome-scale metabolic model of Hyphomicrobium nitrativorans. It holds 14 reactions and 1 gene.

1. L-serine ammonia-lyase, EC 4.3.1.17, 4.2.1.13
   L-Serine → Pyruvate + NH3  (cytosol)

2. glutathione gamma-glutamylaminopeptidase, EC 3.4.19.13
   H2O + GSH → L-Glutamate + Cys-Gly  (cytosol)
   Genes: NC_022997_1_1577237_1575618

3. leukotriene-C4 hydrolase, EC 2.3.2.2
   H2O + Leukotriene C4 ⇌ L-Glutamate + LTD4  (cytosol)
   Genes: NC_022997_1_1577237_1575618

4. (5-Glutamyl)-peptide:amino-acid 5-glutamyltransferase, EC 2.3.2.2
   L-Glutamate + L-3-Cyanoalanine ⇌ H2O + gamma-Glutamyl-beta-cyanoalanine  (cytosol)
   Genes: NC_022997_1_1577237_1575618

5. gamma-glutamyltranspeptidase family protein, EC 2.3.2.2
   H+ + L-Glutamate + L-3-Cyanoalanine → CO2 + H2O + gamma-Glutamyl-3-aminopropiononitrile  (cytosol)
   Genes: NC_022997_1_1577237_1575618

6. gamma-Glutamyl-beta-aminopropiononitrile amidohydrolase, EC 2.3.2.2
   L-Glutamate + 3-Aminopropiononitrile ⇌ H2O + gamma-Glutamyl-3-aminopropiononitrile  (cytosol)
   Genes: NC_022997_1_1577237_1575618

7. (5-Glutamyl)-peptide:amino-acid 5-glutamyltransferase, EC 2.3.2.2
   Leukotriene C4 + Amino acid ⇌ LTD4 + 5-L-Glutamyl amino acid  (cytosol)
   Genes: NC_022997_1_1577237_1575618

8. (5-L-glutamyl)-peptide:amino-acid 5-glutamyltransferase, EC 2.3.2.2
   H+ + (5-L-Glutamyl)-peptide + Amino acid ⇌ Peptide + 5-L-Glutamyl amino acid  (cytosol)
   Genes: NC_022997_1_1577237_1575618

9. (5-L-glutamyl)-peptide:taurine 5-glutamyltransferase, EC 2.3.2.2
   H+ + Taurine + (5-L-Glutamyl)-peptide ⇌ 5-Glutamyl-taurine + Peptide  (cytosol)
   Genes: NC_022997_1_1577237_1575618

10. (5-L-glutamyl)-peptide:Se-Methylselenocysteine 5-glutamyltransferase, EC 2.3.2.2
   H+ + (5-L-Glutamyl)-peptide + Se-Methylselenocysteine ⇌ Peptide + 5-L-Glutamyl-Se-methylselenocysteine  (cytosol)
   Genes: NC_022997_1_1577237_1575618

11. glutathione:L-amino-acid 5-glutamyltransferase, EC 2.3.2.2
   GSH + L-Amino acid ⇌ Cys-Gly + (5-L-Glutamyl)-L-amino acid  (cytosol)
   Genes: NC_022997_1_1577237_1575618

12. L-threonine ammonia-lyase (2-oxobutanoate-forming), EC 4.3.1.19, 4.2.1.16
   L-Threonine → NH3 + 2-Oxobutyrate  (cytosol)

13. gamma-glutamyltranspeptidase family protein, EC 2.3.2.2
   H2O + R-S-Glutathione → L-Glutamate + R-S-Alanylglycine  (cytosol)
   Genes: NC_022997_1_1577237_1575618

14. (5-Glutamyl)-peptide:amino-acid 5-glutamyltransferase, EC 2.3.2.2
   H+ + H2O + R-S-Glutathione → L-Glutamate + R-S-Cysteinylglycine  (cytosol)
   Genes: NC_022997_1_1577237_1575618